CoA synthesis in Staphylococcus aureus M0213
Subsystem of AGORA2 Staphylococcus aureus M0213, a genome-scale metabolic model of Staphylococcus aureus M0213, version 2.01. It holds 11 reactions and 10 genes.

reaction | equation | compartment | EC | gene rule | PMID
ACPS1: acyl-carrier protein synthase | apoprotein + CoA → acyl carrier protein + H+ + adenosine 3,5-bismonophosphate(4-) | cytosol | 2.7.8.7 | B955_RS05050 | -
MOHMT: 3-methyl-2-oxobutanoate hydroxymethyltransferase | 3-methyl-2-oxobutanoate + H2O + 5,10-Methylenetetrahydrofolate → 2-Dehydropantoate + 5,6,7,8-Tetrahydrofolate | cytosol | 2.1.2.11 | 1224922.3.731.peg | -
DPR: 2-dehydropantoate 2-reductase | 2-Dehydropantoate + H+ + NADPH → NADP+ + (R)-Pantoate | cytosol | 1.1.1.169 | 1224922.3.576.peg or 1224922.3.732.peg | -
PANTS: pantothenate synthase | beta-alanine + ATP + (R)-Pantoate → AMP + H+ + (R)-Pantothenate + Diphosphate | cytosol | 6.3.2.1 | 1224922.3.730.peg | -
PNTK: Pantothenate Kinase | ATP + (R)-Pantothenate → D-4-Phosphopantothenate + ADP + H+ | cytosol | 2.7.1.33 | 1224922.3.267_8.peg | -
PPNCL3: Phosphopantothenate-Cysteine Ligase | D-4-Phosphopantothenate + ATP + L-cysteine → N-((R)-4-Phosphopantothenoyl)-L-cysteine + AMP + H+ + Diphosphate | cytosol | 6.3.2.-, 6.3.2.5 | B955_RS13905 | -
PPCDC: Phosphopantothenoylcysteine Decarboxylase | N-((R)-4-Phosphopantothenoyl)-L-cysteine + H+ → CO2 + Pantetheine 4-phosphate | cytosol | 4.1.1.36 | 1224922.3.1998.peg | -
PTPAT: Phosphopantetheine Adenylyltransferase (Ec 2.7.7.3) | ATP + H+ + Pantetheine 4-phosphate → Dephospho-CoA + Diphosphate | cytosol | - | 1224922.3.1907_15.peg | -
DPCOAK: Dephospho Coenzyme A Kinase | ATP + Dephospho-CoA → ADP + CoA + H+ | cytosol | 2.7.1.24 | 1224922.3.2475_12.peg | -
r0578: ATP:Pantothenate 4-Phosphotransferase | ATP + pantetheine ⇌ ADP + H+ + Pantetheine 4-phosphate | cytosol | 2.7.1.33 | 1224922.3.267_8.peg | -
r0671: (R)-4-Phosphopantothenate:L-Cysteine Ligase Ec:6.3.2.5 | D-4-Phosphopantothenate + CTP + L-cysteine → N-((R)-4-Phosphopantothenoyl)-L-cysteine + CMP + H+ + Diphosphate | cytosol | 6.3.2.5 | 1224922.3.1998.peg | -